# De Novo Triacylglycerol Biosynthesis TG(22:1(13Z)/22:4(7Z,10Z,13Z,16Z)/18:4(6Z,9Z,12Z,15Z)) (SMP0023674, PW024549)

Organism: Homo sapiens
Category: Metabolite Pathway / Metabolic

## Description
A triglyceride (TG, triacylglycerol, TAG, or triacylglyceride) is an ester derived from glycerol and three fatty acids. Triglycerides are the main constituents of body fat in humans and other animals, as well as vegetable fat. They are also present in the blood to enable the bidirectional transference of adipose fat and blood glucose from the liver, and are a major component of human skin oils. (Wikipedia) De novo biosynthesis of triglycerides is also known as the phosphatidic acid pathway, and it is mainly associated with the liver and adipose tissue. All membrane-localized enzymes are coloured dark green in the image. First, dihydroxyacetone phosphate (or glycerone phosphate) from glycolysis is used by the cytosolic enzyme glycerol-3-phosphate dehydrogenase [NAD(+)] to synthesize sn-glycerol 3-phosphate. Second, the mitochondrial outer membrane enzyme glycerol-3-phosphate acyltransferase esterifies an acyl-group to the sn-1 position of sn-glycerol 3-phosphate to form 1-acyl-sn-glycerol 3-phosphate (lysophosphatidic acid or LPA). The next three steps are localized to the endoplasmic reticulum membrane. The enzyme 1-acyl-sn-glycerol-3-phosphate acyltransferase converts LPA into phosphatidic acid (1,2-diacyl-sn-glycerol 3-phosphate) by esterifying an acyl-group to the sn-2 position of the glycerol backbone. Next, magnesium-dependent phosphatidate phosphatase catalyzes the conversion of phosphatidic acid into diacylglycerol. Last, the enzyme diacylglycerol O-acyltransferase synthesizes triacylglycerol from diacylglycerol and a fatty acyl-CoA.

## Reactions
1. NADH + Dihydroxyacetone phosphate + Hydrogen Ion => NAD + Glycerol 3-phosphate; enzyme: Glycerol-3-phosphate dehydrogenase [NAD(+)], cytoplasmic (GPD1)
2. Glycerol 3-phosphate + Erucoyl-CoA => Coenzyme A + LPA(22:1(13Z)/0:0); enzyme: Glycerol-3-phosphate acyltransferase 1, mitochondrial (GPAM)
3. LPA(22:1(13Z)/0:0) + Adrenoyl-CoA => Coenzyme A + PA(22:1(13Z)/22:4(7Z,10Z,13Z,16Z)); enzyme: 1-acyl-sn-glycerol-3-phosphate acyltransferase alpha (AGPAT1)
4. Water + PA(22:1(13Z)/22:4(7Z,10Z,13Z,16Z)) => DG(22:1(13Z)/22:4(7Z,10Z,13Z,16Z)/0:0) + Phosphate; enzyme: Phosphatidate phosphatase LPIN1 (LPIN1)
5. DG(22:1(13Z)/22:4(7Z,10Z,13Z,16Z)/0:0) + Stearidonoyl-CoA => Coenzyme A + TG(22:1(13Z)/22:4(7Z,10Z,13Z,16Z)/18:4(6Z,9Z,12Z,15Z)); enzyme: Diacylglycerol O-acyltransferase 1 (DGAT1)

## Linked pathways
Glycolysis via Dihydroxyacetone phosphate

## Proteins
Glycerol-3-phosphate acyltransferase 1, mitochondrial (GPAM, Q9HCL2); Glycerol-3-phosphate dehydrogenase [NAD(+)], cytoplasmic (GPD1, P21695); 1-acyl-sn-glycerol-3-phosphate acyltransferase alpha (AGPAT1, Q99943); Diacylglycerol O-acyltransferase 1 (DGAT1, O75907); Phosphatidate phosphatase LPIN1 (LPIN1, Q14693)

## Metabolites
Adrenoyl-CoA; Coenzyme A; DG(22:1(13Z)/22:4(7Z,10Z,13Z,16Z)/0:0); Dihydroxyacetone phosphate; Erucoyl-CoA; Glycerol 3-phosphate; Hydrogen Ion; LPA(22:1(13Z)/0:0); NAD; NADH; PA(22:1(13Z)/22:4(7Z,10Z,13Z,16Z)); Phosphate; Stearidonoyl-CoA; TG(22:1(13Z)/22:4(7Z,10Z,13Z,16Z)/18:4(6Z,9Z,12Z,15Z)); Water

## References
PMID 18238778, PMID 21873652, PMID 16214399, PMID 8944226, PMID 24549054, PMID 7772607, PMID 14702039, PMID 17974005